Organism: Homo sapiens
Category: Metabolite Pathway / Metabolic

Description:
A triglyceride (TG, triacylglycerol, TAG, or triacylglyceride) is an ester derived from glycerol and three fatty acids. Triglycerides are the main constituents of body fat in humans and other animals, as well as vegetable fat. They are also present in the blood to enable the bidirectional transference of adipose fat and blood glucose from the liver, and are a major component of human skin oils. (Wikipedia) De novo biosynthesis of triglycerides is also known as the phosphatidic acid pathway, and it is mainly associated with the liver and adipose tissue. All membrane-localized enzymes are coloured dark green in the image. First, dihydroxyacetone phosphate (or glycerone phosphate) from glycolysis is used by the cytosolic enzyme glycerol-3-phosphate dehydrogenase [NAD(+)] to synthesize sn-glycerol 3-phosphate. Second, the mitochondrial outer membrane enzyme glycerol-3-phosphate acyltransferase esterifies an acyl-group to the sn-1 position of sn-glycerol 3-phosphate to form 1-acyl-sn-glycerol 3-phosphate (lysophosphatidic acid or LPA). The next three steps are localized to the endoplasmic reticulum membrane. The enzyme 1-acyl-sn-glycerol-3-phosphate acyltransferase converts LPA into phosphatidic acid (1,2-diacyl-sn-glycerol 3-phosphate) by esterifying an acyl-group to the sn-2 position of the glycerol backbone. Next, magnesium-dependent phosphatidate phosphatase catalyzes the conversion of phosphatidic acid into diacylglycerol. Last, the enzyme diacylglycerol O-acyltransferase synthesizes triacylglycerol from diacylglycerol and a fatty acyl-CoA.

Proteins:
Glycerol-3-phosphate acyltransferase 1, mitochondrial (GPAM, Q9HCL2); Glycerol-3-phosphate dehydrogenase [NAD(+)], cytoplasmic (GPD1, P21695); 1-acyl-sn-glycerol-3-phosphate acyltransferase alpha (AGPAT1, Q99943); Diacylglycerol O-acyltransferase 1 (DGAT1, O75907); Phosphatidate phosphatase LPIN1 (LPIN1, Q14693)

Metabolites:
Adrenoyl-CoA; Arachidonyl-CoA; Coenzyme A; DG(14:1(9Z)/22:4(7Z,10Z,13Z,16Z)/0:0); Dihydroxyacetone phosphate; Glycerol 3-phosphate; Hydrogen Ion; LPA(14:1(9Z)/0:0); Myristoleoyl-CoA; NAD; NADH; PA(14:1(9Z)/22:4(7Z,10Z,13Z,16Z)); Phosphate; TG(14:1(9Z)/22:4(7Z,10Z,13Z,16Z)/20:4(5Z,8Z,11Z,14Z)); Water

Steps:
1. NADH + Dihydroxyacetone phosphate + Hydrogen Ion => NAD + Glycerol 3-phosphate; enzyme: Glycerol-3-phosphate dehydrogenase [NAD(+)], cytoplasmic (GPD1)
2. Myristoleoyl-CoA + Glycerol 3-phosphate => Coenzyme A + LPA(14:1(9Z)/0:0); enzyme: Glycerol-3-phosphate acyltransferase 1, mitochondrial (GPAM)
3. LPA(14:1(9Z)/0:0) + Adrenoyl-CoA => Coenzyme A + PA(14:1(9Z)/22:4(7Z,10Z,13Z,16Z)); enzyme: 1-acyl-sn-glycerol-3-phosphate acyltransferase alpha (AGPAT1)
4. Water + PA(14:1(9Z)/22:4(7Z,10Z,13Z,16Z)) => DG(14:1(9Z)/22:4(7Z,10Z,13Z,16Z)/0:0) + Phosphate; enzyme: Phosphatidate phosphatase LPIN1 (LPIN1)
5. DG(14:1(9Z)/22:4(7Z,10Z,13Z,16Z)/0:0) + Arachidonyl-CoA => Coenzyme A + TG(14:1(9Z)/22:4(7Z,10Z,13Z,16Z)/20:4(5Z,8Z,11Z,14Z)); enzyme: Diacylglycerol O-acyltransferase 1 (DGAT1)

Linked pathways:
Glycolysis via Dihydroxyacetone phosphate

References:
PMID 18238778, PMID 21873652, PMID 16214399, PMID 8944226, PMID 24549054, PMID 7772607, PMID 14702039, PMID 17974005

Pathway: De Novo Triacylglycerol Biosynthesis TG(14:1(9Z)/22:4(7Z,10Z,13Z,16Z)/20:4(5Z,8Z,11Z,14Z)) (SMP0021030, PW021905)